Pathway: Cobalamin transport and metabolism - Streptomyces sp. TN58
KEGG pathway sttn04980
Organism: Streptomyces sp. TN58 (Prokaryotes > Bacteria > Actinomycetota > Streptomyces)
Derived from the reference map by orthology, which does not show that the pathway is active here.
Class: Organismal Systems > Digestive system

## Interactions and regulation (reference wiring, genes placed by orthology)
BSL84_23015 [MMAB] activates Cob(II)alamin by binding.
Cobamide coenzyme activates BSL84_25675 [MUT]/BSL84_25680 [MUT].
Cobamide coenzyme binds BSL84_23095 [MMAA]/BSL84_25670 [MMAA].
BSL84_23095 [MMAA]/BSL84_25670 [MMAA] binds BSL84_25675 [MUT]/BSL84_25680 [MUT].

## Genes
BSL84_23015: ATP:cob(I)alamin adenosyltransferase [K00798; EC 2.5.1.17]
BSL84_23095: transporter [K07588; EC 3.6.5.-]
BSL84_25670: ATPase/protein kinase [K07588; EC 3.6.5.-]
BSL84_25675: methylmalonyl-CoA mutase [K01847; EC 5.4.99.2]
BSL84_25680: methylmalonyl-CoA mutase [K01847; EC 5.4.99.2]
BSL84_07095: methionine synthase [K00548; EC 2.1.1.13]
